Exchange and demand reactions in Mesorhizobium ciceri ca181
Subsystem of EMBL GEMs Mesorhizobium ciceri ca181, a genome-scale metabolic model of Mesorhizobium ciceri ca181. It holds 174 reactions.

Boundary reactions, extracellular space, both ways: D-Glucose; H2O; H+; 2-Phosphoglycolate; L-Leucine; 3'-AMP; 3'-cmp; 3'-GMP; 3 Hydroxyphenylacetic acid; 3-Methylbutanoic acid; 3'-UMP; 4-Hydroxybenzoate; L-Alanine; Chloride; 5-Methylthio-D-ribose; Dextrin; Acetoacetate; Acetaldehyde; Acetate; Phosphate; Ammonium; Agmatine; L-Malate; D-Alanine; L-Glutamine; Glycine; L-Threonine; Cys-Gly; Maltose; N-Acetyl-D-glucosamine(anhydrous)N-Acetylmuramic acid; D Arabinose; Fe3+; L-Lysine; Ornithine; L-Aspartate; Arsenite; Arsenate; Potassium; L-Proline; Methanol; Butanol; Butanesulfonate; Butanesulfonate; Butyrate (n-C4:0); Benzoate; Calcium; Catechol; Choline sulfate; Citrate; Magnesium; Mn2+; Co2+; Zinc; Succinate; Formate; Oxalate; CO2; Coenzyme A; Cu2+; O2; L-Glutamate; Decanoate (n-C10:0); Dihydroxyacetone; Deoxyribose; D-Serine; 1-deoxy-D-xylulose; D-Galacturonate; Ethanolamine; Ethanesulfonate; Ethanesulfonate; Ethanol; H2; Fe2+; Enterochelin; Folate; D-Fructose; Fumarate; Sn-Glycero-3-phosphocholine; Sn-Glycero-3-phospho-1-inositol; Glycerophosphoserine; D-Galactose; Beta D-Galactose; L-Galactonate; D-Galactonate; D Galactarate; D-Galactarate; Galactomannan(n=4 repeat units mannose, alpha-1,4 man); Galactomannan (n=600 repeat units mannose, alpha-1,4 man); Galactomannan(n=6 repeat units mannose, alpha-1,4 man); Reduced glutathione; D-Glucuronate; Glycerol 3-phosphate; Glycine betaine; Glycerol 2-phosphate; Glycerol; 4-Amino-4-deoxy-L-arabinose modified core oligosaccharide lipid A (G. metallireducens, variant 1); Guanine; Hydrogen sulfide; Hexanesulfonate; L-Histidine; 4-Hydroxyphenylacetate; Hypoxanthine; Taurine; Isobutyrate; Indole 3 acetaldehyde; L-Isoleucine; Myo-Inositol; Isethionic acid; Isethionate; KDO(2)-lipid IV(A); KDO(2)-lipid (A); L-Lactate; Laminaribiose; Laminarin (n=30 repeat units, beta -1,3 glc); D-Malate; Maltoheptaose; Two linked disacharide pentapeptide murein units (uncrosslinked, middle of chain); Two disacharide linked murein units, pentapeptide crosslinked tetrapeptide (A2pm->D-ala) (middle of chain); Three disacharide linked murein units (pentapeptide crosslinked tetrapeptide (A2pm->D-ala) tetrapeptide corsslinked tetrapeptide (A2pm->D-ala)) (middle of chain); Two disacharide linked murein units, tetrapeptide corsslinked tetrapeptide (A2pm->D-ala) (middle of chain); Three disacharide linked murein units (tetrapeptide crosslinked tetrapeptide (A2pm->D-ala) & tetrapeptide corsslinked tetrapeptide (A2pm->D-ala)) (middle of chain); Two linked disacharide pentapeptide and tetrapeptide murein units (uncrosslinked, middle of chain); Two linked disacharide tetrapeptide murein units (uncrosslinked, middle of chain); Two linked disacharide tetrapeptide and tripeptide murein units (uncrosslinked, middle of chain); Two linked disacharide pentapeptide and tripeptide murein units (uncrosslinked, middle of chain); Melibiose; L-Methionine; Molybdate; Methanesulfonate; NMN; Nitrite; N Ribosylnicotinamide C11H15N2O5; Nitrate; Nitric oxide; Oxaloacetate; Octanoate (n-C8:0); Orotate; Phthiocerol dimycocerosate A (Mtb); Propionate (n-C3:0); L-Prolinylglycine; Putrescine; Pyruvate; Sulfate; L-Tryptophan; L-Valine; Raffinose; Spermidine; D-Ribose; Salmochelin-S4-Fe-III; Salmochelin-S4.

Boundary reactions, extracellular space, both ways: D-Sorbitol; Sulfite; Sulfur; Sucrose; Sulfoacetate; Sulfoacetate; D-Tagatose; D-tartrate; L-tartrate; Trimethylamine; Trimethylamine N-oxide; Toluene; Trehalose; Thiosulfate; D-Xylose; L-Xylulose.

Boundary reactions, cytosol, leaves the system: 2-Octaprenyl-6-hydroxyphenol; 4-Hydroxy-benzyl alcohol; 5'-deoxyribose; Aminoacetaldehyde; Bis-molybdopterin guanine dinucleotide; Heme O; Lipoate (protein bound); Siroheme.